C_acetobutylicum (DriesClose/Validation-PaRMMoSaHN): 4-methylcatechol degradation (ortho cleavage)
Organism: an organism or community that the file does not name
13 reactions and 5 genes.

reaction | equation | compartment | EC | gene rule | PMID
2-Chloro-2,5-dihydro-5-oxofuran-2-acetate lyase (decyclizing) | 2-Chloro-5-oxo-2,5-dihydrofuran-2-acetate <-> H+ + 3-Chloro-cis,cis-muconate | cytosol | 5.5.1.7 | BCPNCO_01100 | -
rxn06910 | 3-Chloro-cis,cis-muconate <-> Cl- + 4-Carboxymethylenebut-2-en-4-olide | cytosol | 5.5.1.7 | BCPNCO_01100 | -
rxn03693 | Cl- + trans-2-Chlorodienelactone <-> 2,5-Dichloro-cis,cis-muconate | cytosol | 5.5.1.7 | BCPNCO_01100 | -
2-chloro-2,5-dihydro-5-oxofuran-2-acetate lyase | 2,3,5-Trichloro-cis,cis-muconate <-> Cl- + 2,5-Dichloro-carboxymethylenebut-2-en-4-olide | cytosol | 5.5.1.7 | BCPNCO_01100 | -
2-chloro-2,5-dihydro-5-oxofuran-2-acetate lyase (decyclizing) | 2-Chloro-cis,cis-muconate <-> Cl- + trans-4-Carboxymethylenebut-2-en-4-olide | cytosol | 5.5.1.7 | BCPNCO_01100 | -
2,3,5-trichlorodienelactone lyase (decyclizing) | Tetrachloro-cis,cis-muconate <-> Cl- + 2,3,5-Trichlorodienelactone | cytosol | 5.5.1.7 | BCPNCO_01100 | -
chloromuconate cycloisomerase | 3,5-Dichloro-2-methylmuconolactone <-> H+ + Cl- + 3-Chloro-2-methyldienelactone | cytosol | 5.5.1.7 | BCPNCO_01100 | -
chloromuconate cycloisomerase | 3,5-Dichloro-2-methylmuconate <-> Cl- + 2-Chloro-5-methyl-cis-dienelactone | cytosol | 5.5.1.7 | BCPNCO_01100 | -
4-Methylmuconolactone lyase (decyclizing) | 4-Methylmuconolactone <-> H+ + 3-Methyl-cis,cis-muconate | cytosol | 5.5.1.1 | BCPNCO_01100 | -
5-fluoromuconolactone lyase (decyclizing) | H+ + 2-Fluoro-cis,cis-muconate -> 5-Fluoromuconolactone | cytosol | 5.5.1.7 | BCPNCO_01100 | -
chloromuconate chloromuconate | H+ + 3,5-Dichloro-2-methylmuconate <-> 3,5-Dichloro-2-methylmuconolactone | cytosol | 5.5.1.7 | BCPNCO_01100 | -
Succinyl-CoA:acetyl-CoA C-acyltransferase | CoA + 3-Oxoadipyl-CoA -> Acetyl-CoA + Succinyl-CoA | cytosol | 2.3.1.9, 2.3.1.16 | BCPNCO_14705 or BCPNCO_19510 | -
Succinyl-CoA:3-oxoadipate CoA-transferase | Succinyl-CoA + 3-Oxoadipate <-> Succinate + 3-Oxoadipyl-CoA | cytosol | 2.8.3.6 | BCPNCO_19940 and BCPNCO_19945 | -

Genes: BCPNCO_14705, BCPNCO_19510, BCPNCO_19940, BCPNCO_19945, BCPNCO_01100